Reactions with no subsystem in an organism or community that the file does not name (part 2 of 106)
Subsystem of modelKMX_Inulinase (edkerk/pcSecYeastSpecies), a genome-scale metabolic model of an organism or community that the file does not name. It holds 17131 reactions and 738 genes.

214. (S)-3-Hydroxytetradecanoyl-CoA hydro-lyase
   (S)-3-hydroxytetradecanoyl-CoA → H2O + trans-tetradec-2-enoyl-CoA  (mitochondrion)
   Genes: KLMA_70426

215. trans-Tetradec-2-enoyl-CoA reductase
   H+ + NADPH + trans-tetradec-2-enoyl-CoA → NADP(+) + myristoyl-CoA  (mitochondrion)
   Genes: KLMA_60271

216. (5Z,13E)-(15S)-9alpha,11alpha,15-trihydroxyprosta-5,13-dienoate:NADP+ 9-oxidoreductase;
   NADP(+) + prostaglandin F2alpha → H+ + NADPH + prostaglandin E2  (mitochondrion)
   Genes: KLMA_10783

217. (S)-1-pyrroline-5-carboxylate:NADP+ oxidoreductase
   2 H2O + NADP(+) + (S)-1-pyrroline-5-carboxylate → H+ + NADPH + L-glutamate  (mitochondrion)
   Genes: KLMA_30424

218. Succinate-semialdehyde:NADP+ oxidoreductase
   H2O + NADP(+) + succinic semialdehyde → 2 H+ + NADPH + succinate  (mitochondrion)
   Genes: KLMA_30136

219. Succinate:CoA ligase (ADP-forming)
   coenzyme A + ATP + succinate → ADP + phosphate + succinyl-CoA  (mitochondrion)
   Genes: KLMA_10336 and KLMA_20568

220. Succinate:CoA ligase (IDP-forming)
   phosphate + succinyl-CoA + IDP → coenzyme A + succinate + ITP  (mitochondrion)
   Genes: KLMA_10336 and KLMA_20568

221. Succinate:CoA ligase (GDP-forming)
   coenzyme A + succinate + GTP → H+ + phosphate + succinyl-CoA + GDP  (mitochondrion)
   Genes: KLMA_10336 and KLMA_20568

222. succinyl-CoA:glycine C-succinyltransferase (decarboxylating)
   H+ + succinyl-CoA + L-glycine → carbon dioxide + coenzyme A + 5-aminolevulinate  (mitochondrion)
   Genes: KLMA_30530

223. 5-aminolevulinate hydro-lyase (adding 5-aminolevulinate and cyclizing; porphobilinogen-forming)
   2 5-aminolevulinate → 2 H+ + 2 H2O + porphobilinogen  (mitochondrion)
   Genes: KLMA_20290

224. porphobilinogen:(4-[2-carboxyethyl]-3-[carboxymethyl]pyrrol-2-yl)methyltransferase (hydrolysing);
   4 H+ + H2O + 4 porphobilinogen → 4 ammonium + preuroporphyrinogen  (mitochondrion)
   Genes: KLMA_30526

225. Hydroxymethylbilane hydro-lyase(cyclizing)
   preuroporphyrinogen → H2O + uroporphyrinogen III  (mitochondrion)
   Genes: KLMA_10316

226. Hydroxymethylbilane hydro-lyase(cyclizing)
   H2O + uroporphyrinogen III → preuroporphyrinogen  (mitochondrion)
   Genes: KLMA_10316

227. S-adenosyl-L-methionine:uroporphyrin-III C-methyltransferase
   uroporphyrinogen III + 2 S-adenosyl-L-methionine → 2 H+ + precorrin-2 + 2 S-adenosyl-L-homocysteine  (mitochondrion)
   Genes: KLMA_30250

228. 2-polyprenyl-6-hydroxyphenol[m]+S-adenosyl-L-methionine[m]<=>2-polyprenyl-6-methoxyphenol[m]+S-adenosyl-L-homocysteine[m]
   H+ + S-adenosyl-L-homocysteine + 2-polyprenyl-6-methoxyphenol → S-adenosyl-L-methionine + 2-polyprenyl-6-hydroxyphenol  (mitochondrion)
   Genes: KLMA_10163

229. 2-polyprenyl-6-hydroxyphenol[m]+S-adenosyl-L-methionine[m]<=>2-polyprenyl-6-methoxyphenol[m]+S-adenosyl-L-homocysteine[m]
   S-adenosyl-L-methionine + 2-polyprenyl-6-hydroxyphenol → H+ + S-adenosyl-L-homocysteine + 2-polyprenyl-6-methoxyphenol  (mitochondrion)
   Genes: KLMA_10163

230. 2-polyprenyl-6-methoxyphenol[m]+oxygen[m] => 2-polyprenyl-6-methoxy-1,4-benzoquinone[m]+H2O[m]
   oxygen + 2-polyprenyl-6-methoxyphenol → H2O + 2-polyprenyl-6-methoxy-1,4-benzoquinone  (mitochondrion)
   Genes: KLMA_10125

231. 2-polyprenyl-6-methoxy-1,4-benzoquinone[m]+S-adenosyl-L-methionine[m] => 2-polyprenyl-3-methyl-6-methoxy-1,4-benzoquinone[m]+S-adenosyl-L-homocysteine[m]
   S-adenosyl-L-methionine + 2-polyprenyl-6-methoxy-1,4-benzoquinone → H+ + S-adenosyl-L-homocysteine + 2-polyprenyl-3-methyl-6-methoxy-1,4-benzoquinone  (mitochondrion)
   Genes: KLMA_10581

232. 2-polyprenyl-3-methyl-6-methoxy-1,4-benzoquinone[m]+H+[m]+NADPH[m]+oxygen[m] => 2-polyprenyl-3-methyl-5-hydroxy-6-methoxy-1,4-benzoquinone[m]+H2O[m]+NADP(+)[m]
   H+ + NADPH + oxygen + 2-polyprenyl-3-methyl-6-methoxy-1,4-benzoquinone → H2O + NADP(+) + 2-polyprenyl-3-methyl-5-hydroxy-6-methoxy-1,4-benzoquinone  (mitochondrion)
   Genes: KLMA_20608

233. Succinate-semialdehyde:NADP+ oxidoreductase
   H2O + NADP(+) + succinic semialdehyde → 2 H+ + NADPH + succinate  (mitochondrion)
   Genes: KLMA_60125

234. Succinate:CoA ligase (IDP-forming)
   coenzyme A + succinate + ITP → phosphate + succinyl-CoA + IDP  (mitochondrion)
   Genes: KLMA_10336 and KLMA_20568

235. Succinate:ubiquinone oxidoreductase
   succinate + ubiquinone-6 → fumarate + ubiquinol-6  (mitochondrion)
   Genes: KLMA_80408 and KLMA_20466 and KLMA_50550 and KLMA_30124

236. (S)-malate hydro-lyase (fumarate-forming)
   H2O + fumarate → (S)-malate  (mitochondrion)
   Genes: KLMA_80028

237. (S)-malate:NAD+ oxidoreductase
   NAD + (S)-malate → H+ + NADH + oxaloacetate  (mitochondrion)
   Genes: KLMA_60167

238. (S)-malate:NAD+ oxidoreductase
   H+ + NADH + oxaloacetate → NAD + (S)-malate  (mitochondrion)
   Genes: KLMA_60167

239. (S)-malate:NAD+ oxidoreductase
   NAD + (S)-malate → H+ + NADH + oxaloacetate  (mitochondrion)
   Genes: KLMA_40391

240. (S)-malate:NAD+ oxidoreductase
   H+ + NADH + oxaloacetate → NAD + (S)-malate  (mitochondrion)
   Genes: KLMA_40391

241. (S)-malate:NAD+ oxidoreductase
   NAD + (S)-malate → H+ + NADH + oxaloacetate  (mitochondrion)
   Genes: KLMA_40055

242. (S)-malate:NAD+ oxidoreductase
   H+ + NADH + oxaloacetate → NAD + (S)-malate  (mitochondrion)
   Genes: KLMA_40055

243. (S)-malate hydro-lyase (fumarate-forming)
   (S)-malate → H2O + fumarate  (mitochondrion)
   Genes: KLMA_80028

244. Succinate:ubiquinone oxidoreductase
   fumarate + ubiquinol-6 → succinate + ubiquinone-6  (mitochondrion)
   Genes: KLMA_80408 and KLMA_20466 and KLMA_50550 and KLMA_30124

245. (S)-Dihydroorotate:oxygen oxidoreductase
   succinate + orotate → fumarate + (S)-dihydroorotate  (mitochondrion)
   Genes: KLMA_30480

246. (S)-Dihydroorotate:oxygen oxidoreductase
   fumarate + (S)-dihydroorotate → succinate + orotate  (mitochondrion)
   Genes: KLMA_30480

247. 3-fumarylpyruvate fumarylhydrolase
   H+ + pyruvate + fumarate → H2O + 3-fumarylpyruvate  (mitochondrion)
   Genes: KLMA_20753

248. 3-fumarylpyruvate fumarylhydrolase
   H2O + 3-fumarylpyruvate → H+ + pyruvate + fumarate  (mitochondrion)
   Genes: KLMA_20753

249. (S)-2-Acetolactate pyruvate-lyase (carboxylating)
   2-(alpha-hydroxyethyl)thiamine diphosphate + 2 H+ + pyruvate → TDP + (S)-2-acetolactate  (mitochondrion)
   Genes: KLMA_30105

250. (S)-2-Acetolactate pyruvate-lyase (carboxylating)
   2-(alpha-hydroxyethyl)thiamine diphosphate + 2 H+ + pyruvate → TDP + (S)-2-acetolactate  (mitochondrion)
   Genes: KLMA_30148

251. pyruvate:pyruvate acetaldehydetransferase (decarboxylating);
   H+ + 2 pyruvate → carbon dioxide + 2-acetyllactic acid  (mitochondrion)
   Genes: KLMA_30105

252. pyruvate:pyruvate acetaldehydetransferase (decarboxylating);
   H+ + 2 pyruvate → carbon dioxide + 2-acetyllactic acid  (mitochondrion)
   Genes: KLMA_30148

253. pyruvate:[dihydrolipoyllysine-residue acetyltransferase]-lipoyllysine 2-oxidoreductase (decarboxylating, acceptor-acetylating)
   H+ + pyruvate + enzyme N6-(lipoyl)lysine → carbon dioxide + [dihydrolipoyllysine-residue acetyltransferase] S-acetyldihydrolipoyllysine  (mitochondrion)
   Genes: KLMA_20278 and KLMA_20172

254. pyruvate:NAD+ 2-oxidoreductase (CoA-acetylating);
   pyruvate + NAD + coenzyme A → carbon dioxide + NADH + acetyl-CoA  (mitochondrion)
   Genes: KLMA_20278 and KLMA_20172

255. acetyl-CoA:oxaloacetate C-acetyltransferase (thioester-hydrolysing)
   H2O + acetyl-CoA + oxaloacetate → H+ + coenzyme A + citrate  (mitochondrion)
   Genes: KLMA_70444

256. acetyl-CoA:[acyl-carrier-protein] S-acetyltransferase
   acetyl-CoA + ACP1 → coenzyme A + acetyl-ACP  (mitochondrion)
   Genes: KLMA_40526

257. Acyl-[acyl-carrier-protein]:malonyl-[acyl-carrier-protein] C-acyltransferase (decarboxylating)
   acetyl-ACP + carboxyacetyl-ACP → carbon dioxide + ACP1 + acetoacetyl-[acp]  (mitochondrion)
   Genes: KLMA_70184

258. acetyl-CoA:[acyl-carrier-protein] S-acetyltransferase
   acetyl-CoA + ACP1 → coenzyme A + acetyl-ACP  (mitochondrion)
   Genes: KLMA_70219

259. Malonyl-CoA:[acyl-carrier-protein] S-malonyltransferase
   H+ + ACP1 + malonyl-CoA → coenzyme A + carboxyacetyl-ACP  (mitochondrion)
   Genes: KLMA_40526

260. Malonyl-CoA:[acyl-carrier-protein] S-malonyltransferase
   coenzyme A + carboxyacetyl-ACP → H+ + ACP1 + malonyl-CoA  (mitochondrion)
   Genes: KLMA_40526

261. Malonyl-CoA:[acyl-carrier-protein] S-malonyltransferase
   H+ + ACP1 + malonyl-CoA → coenzyme A + carboxyacetyl-ACP  (mitochondrion)
   Genes: KLMA_20796

262. Malonyl-CoA:[acyl-carrier-protein] S-malonyltransferase
   coenzyme A + carboxyacetyl-ACP → H+ + ACP1 + malonyl-CoA  (mitochondrion)
   Genes: KLMA_20796

263. malonyl-CoA[m]+palmitoyl-CoA[m]=>3-oxooctadecanoyl-CoA[m]+carbon dioxide[m]+coenzyme A[m]
   H+ + malonyl-CoA + palmitoyl-CoA → carbon dioxide + coenzyme A + 3-oxooctadecanoyl-CoA  (mitochondrion)
   Genes: KLMA_10159

264. 3-oxooctadecanoyl-CoA[m]+H+[m]+NADPH[m]=>3-hydroxyoctadecanoyl-CoA[m]+NADP(+)[m]
   H+ + NADPH + 3-oxooctadecanoyl-CoA → NADP(+) + 3-hydroxyoctadecanoyl-CoA  (mitochondrion)
   Genes: KLMA_30357

265. L-homoserine:NADP+ oxidoreductase
   NADP(+) + L-homoserine → H+ + NADPH + L-aspartate 4-semialdehyde  (mitochondrion)
   Genes: KLMA_40491

266. L-Homoserine:NAD+ oxidoreductase
   H+ + NADH + L-aspartate 4-semialdehyde → NAD + L-homoserine  (mitochondrion)
   Genes: KLMA_40491

267. L-Homoserine:NAD+ oxidoreductase
   NAD + L-homoserine → H+ + NADH + L-aspartate 4-semialdehyde  (mitochondrion)
   Genes: KLMA_40491

268. L-homoserine:NADP+ oxidoreductase
   H+ + NADPH + L-aspartate 4-semialdehyde → NADP(+) + L-homoserine  (mitochondrion)
   Genes: KLMA_40491

269. L-Proline:NADP+ 5-oxidoreductase
   NADP(+) + L-proline → 2 H+ + NADPH + (S)-1-pyrroline-5-carboxylate  (mitochondrion)
   Genes: KLMA_60434

270. (S)-1-pyrroline-5-carboxylate:NAD+ oxidoreductase
   2 H2O + NAD + (S)-1-pyrroline-5-carboxylate → H+ + NADH + L-glutamate  (mitochondrion)
   Genes: KLMA_30424

271. L-Proline:NADP+ 5-oxidoreductase
   2 H+ + NADPH + (S)-1-pyrroline-5-carboxylate → NADP(+) + L-proline  (mitochondrion)
   Genes: KLMA_60434

272. L-1-Pyrroline-3-hydroxy-5-carboxylate:NADP+ oxidoreductase
   2 H2O + NADP(+) + 1-pyrroline-3-hydroxy-5-carboxylic acid → NADPH + erythro-4-hydroxy-L-glutamic acid  (mitochondrion)
   Genes: KLMA_30424

273. L-erythro-4-Hydroxyglutamate:NAD+ oxidoreductase
   H+ + NADH + erythro-4-hydroxy-L-glutamic acid → H2O + NAD + L-4-hydroxyglutamic semialdehyde  (mitochondrion)
   Genes: KLMA_30424

274. L-erythro-4-Hydroxyglutamate:NAD+ oxidoreductase
   H2O + NAD + L-4-hydroxyglutamic semialdehyde → H+ + NADH + erythro-4-hydroxy-L-glutamic acid  (mitochondrion)
   Genes: KLMA_30424

275. L-erythro-4-Hydroxyglutamate:NAD+ oxidoreductase
   H+ + NADH + erythro-4-hydroxy-L-glutamic acid → H2O + NAD + L-4-hydroxyglutamic semialdehyde  (mitochondrion)
   Genes: KLMA_50513

276. L-erythro-4-Hydroxyglutamate:NAD+ oxidoreductase
   H2O + NAD + L-4-hydroxyglutamic semialdehyde → H+ + NADH + erythro-4-hydroxy-L-glutamic acid  (mitochondrion)
   Genes: KLMA_50513

277. L-1-Pyrroline-3-hydroxy-5-carboxylate:NAD+ oxidoreductase
   NADH + erythro-4-hydroxy-L-glutamic acid → 2 H2O + NAD + 1-pyrroline-3-hydroxy-5-carboxylic acid  (mitochondrion)
   Genes: KLMA_30424

278. L-1-Pyrroline-3-hydroxy-5-carboxylate:NAD+ oxidoreductase
   2 H2O + NAD + 1-pyrroline-3-hydroxy-5-carboxylic acid → NADH + erythro-4-hydroxy-L-glutamic acid  (mitochondrion)
   Genes: KLMA_30424

279. L-1-Pyrroline-3-hydroxy-5-carboxylate:NADP+ oxidoreductase
   NADPH + erythro-4-hydroxy-L-glutamic acid → 2 H2O + NADP(+) + 1-pyrroline-3-hydroxy-5-carboxylic acid  (mitochondrion)
   Genes: KLMA_30424

280. 4-Hydroxyphenylacetaldehyde:NADP+ oxidoreductase
   H2O + NADP(+) + 4-hydroxyphenylacetaldehyde → H+ + NADPH + 4-hydroxyphenylacetate  (mitochondrion)
   Genes: KLMA_20673

281. 4-Hydroxyphenylacetaldehyde:NAD+ oxidoreductase
   H+ + NADH + 4-hydroxyphenylacetate → H2O + NAD + 4-hydroxyphenylacetaldehyde  (mitochondrion)
   Genes: KLMA_20673

282. 4-Hydroxyphenylacetaldehyde:NAD+ oxidoreductase
   H2O + NAD + 4-hydroxyphenylacetaldehyde → H+ + NADH + 4-hydroxyphenylacetate  (mitochondrion)
   Genes: KLMA_20673

283. 4-Hydroxyphenylacetaldehyde:NAD+ oxidoreductase
   H+ + NADH + 4-hydroxyphenylacetate → H2O + NAD + 4-hydroxyphenylacetaldehyde  (mitochondrion)
   Genes: KLMA_50012

284. 4-Hydroxyphenylacetaldehyde:NAD+ oxidoreductase
   H2O + NAD + 4-hydroxyphenylacetaldehyde → H+ + NADH + 4-hydroxyphenylacetate  (mitochondrion)
   Genes: KLMA_50012

285. 4-Hydroxyphenylacetaldehyde:NAD+ oxidoreductase
   H+ + NADH + 4-hydroxyphenylacetate → H2O + NAD + 4-hydroxyphenylacetaldehyde  (mitochondrion)
   Genes: KLMA_40404

286. 4-Hydroxyphenylacetaldehyde:NAD+ oxidoreductase
   H2O + NAD + 4-hydroxyphenylacetaldehyde → H+ + NADH + 4-hydroxyphenylacetate  (mitochondrion)
   Genes: KLMA_40404

287. 4-Hydroxyphenylacetaldehyde:NAD+ oxidoreductase
   H+ + NADH + 4-hydroxyphenylacetate → H2O + NAD + 4-hydroxyphenylacetaldehyde  (mitochondrion)
   Genes: KLMA_10742

288. 4-Hydroxyphenylacetaldehyde:NAD+ oxidoreductase
   H2O + NAD + 4-hydroxyphenylacetaldehyde → H+ + NADH + 4-hydroxyphenylacetate  (mitochondrion)
   Genes: KLMA_10742

289. 4-Hydroxyphenylacetaldehyde:NAD+ oxidoreductase
   H+ + NADH + 4-hydroxyphenylacetate → H2O + NAD + 4-hydroxyphenylacetaldehyde  (mitochondrion)
   Genes: KLMA_20672

290. 4-Hydroxyphenylacetaldehyde:NAD+ oxidoreductase
   H2O + NAD + 4-hydroxyphenylacetaldehyde → H+ + NADH + 4-hydroxyphenylacetate  (mitochondrion)
   Genes: KLMA_20672

291. 4-Hydroxyphenylacetaldehyde:NADP+ oxidoreductase
   H+ + NADPH + 4-hydroxyphenylacetate → H2O + NADP(+) + 4-hydroxyphenylacetaldehyde  (mitochondrion)
   Genes: KLMA_20673

292. 4-Hydroxyphenylacetaldehyde:NADP+ oxidoreductase
   H2O + NADP(+) + 4-hydroxyphenylacetaldehyde → H+ + NADPH + 4-hydroxyphenylacetate  (mitochondrion)
   Genes: KLMA_50012

293. 4-Hydroxyphenylacetaldehyde:NADP+ oxidoreductase
   H+ + NADPH + 4-hydroxyphenylacetate → H2O + NADP(+) + 4-hydroxyphenylacetaldehyde  (mitochondrion)
   Genes: KLMA_50012

294. 4-Hydroxyphenylacetaldehyde:NADP+ oxidoreductase
   H2O + NADP(+) + 4-hydroxyphenylacetaldehyde → H+ + NADPH + 4-hydroxyphenylacetate  (mitochondrion)
   Genes: KLMA_40404

295. 4-Hydroxyphenylacetaldehyde:NADP+ oxidoreductase
   H+ + NADPH + 4-hydroxyphenylacetate → H2O + NADP(+) + 4-hydroxyphenylacetaldehyde  (mitochondrion)
   Genes: KLMA_40404

296. 4-Hydroxyphenylacetaldehyde:NADP+ oxidoreductase
   H2O + NADP(+) + 4-hydroxyphenylacetaldehyde → H+ + NADPH + 4-hydroxyphenylacetate  (mitochondrion)
   Genes: KLMA_10742

297. 4-Hydroxyphenylacetaldehyde:NADP+ oxidoreductase
   H+ + NADPH + 4-hydroxyphenylacetate → H2O + NADP(+) + 4-hydroxyphenylacetaldehyde  (mitochondrion)
   Genes: KLMA_10742

298. 4-Hydroxyphenylacetaldehyde:NADP+ oxidoreductase
   H2O + NADP(+) + 4-hydroxyphenylacetaldehyde → H+ + NADPH + 4-hydroxyphenylacetate  (mitochondrion)
   Genes: KLMA_20672

299. 4-Hydroxyphenylacetaldehyde:NADP+ oxidoreductase
   H+ + NADPH + 4-hydroxyphenylacetate → H2O + NADP(+) + 4-hydroxyphenylacetaldehyde  (mitochondrion)
   Genes: KLMA_20672

300. 3,4-Dihydroxyphenylacetaldehyde:NADP+ oxidoreductase
   H2O + NADP(+) + 3,4-dihydroxyphenylacetaldehyde → H+ + NADPH + 3,4-dihydroxyphenylacetate  (mitochondrion)
   Genes: KLMA_20673

301. 3,4-Dihydroxyphenylacetaldehyde:NAD+ oxidoreductase
   H+ + NADH + 3,4-dihydroxyphenylacetate → H2O + NAD + 3,4-dihydroxyphenylacetaldehyde  (mitochondrion)
   Genes: KLMA_20673

302. 3,4-Dihydroxyphenylacetaldehyde:NAD+ oxidoreductase
   H2O + NAD + 3,4-dihydroxyphenylacetaldehyde → H+ + NADH + 3,4-dihydroxyphenylacetate  (mitochondrion)
   Genes: KLMA_20673

303. 3,4-Dihydroxyphenylacetaldehyde:NAD+ oxidoreductase
   H+ + NADH + 3,4-dihydroxyphenylacetate → H2O + NAD + 3,4-dihydroxyphenylacetaldehyde  (mitochondrion)
   Genes: KLMA_50012

304. 3,4-Dihydroxyphenylacetaldehyde:NAD+ oxidoreductase
   H2O + NAD + 3,4-dihydroxyphenylacetaldehyde → H+ + NADH + 3,4-dihydroxyphenylacetate  (mitochondrion)
   Genes: KLMA_50012

305. 3,4-Dihydroxyphenylacetaldehyde:NAD+ oxidoreductase
   H+ + NADH + 3,4-dihydroxyphenylacetate → H2O + NAD + 3,4-dihydroxyphenylacetaldehyde  (mitochondrion)
   Genes: KLMA_40404

306. 3,4-Dihydroxyphenylacetaldehyde:NAD+ oxidoreductase
   H2O + NAD + 3,4-dihydroxyphenylacetaldehyde → H+ + NADH + 3,4-dihydroxyphenylacetate  (mitochondrion)
   Genes: KLMA_40404

307. 3,4-Dihydroxyphenylacetaldehyde:NAD+ oxidoreductase
   H+ + NADH + 3,4-dihydroxyphenylacetate → H2O + NAD + 3,4-dihydroxyphenylacetaldehyde  (mitochondrion)
   Genes: KLMA_10742

308. 3,4-Dihydroxyphenylacetaldehyde:NAD+ oxidoreductase
   H2O + NAD + 3,4-dihydroxyphenylacetaldehyde → H+ + NADH + 3,4-dihydroxyphenylacetate  (mitochondrion)
   Genes: KLMA_10742

309. 3,4-Dihydroxyphenylacetaldehyde:NAD+ oxidoreductase
   H+ + NADH + 3,4-dihydroxyphenylacetate → H2O + NAD + 3,4-dihydroxyphenylacetaldehyde  (mitochondrion)
   Genes: KLMA_20672

310. 3,4-Dihydroxyphenylacetaldehyde:NAD+ oxidoreductase
   H2O + NAD + 3,4-dihydroxyphenylacetaldehyde → H+ + NADH + 3,4-dihydroxyphenylacetate  (mitochondrion)
   Genes: KLMA_20672

311. 3,4-Dihydroxyphenylacetaldehyde:NADP+ oxidoreductase
   H+ + NADPH + 3,4-dihydroxyphenylacetate → H2O + NADP(+) + 3,4-dihydroxyphenylacetaldehyde  (mitochondrion)
   Genes: KLMA_20673

312. 3,4-Dihydroxyphenylacetaldehyde:NADP+ oxidoreductase
   H2O + NADP(+) + 3,4-dihydroxyphenylacetaldehyde → H+ + NADPH + 3,4-dihydroxyphenylacetate  (mitochondrion)
   Genes: KLMA_50012

313. 3,4-Dihydroxyphenylacetaldehyde:NADP+ oxidoreductase
   H+ + NADPH + 3,4-dihydroxyphenylacetate → H2O + NADP(+) + 3,4-dihydroxyphenylacetaldehyde  (mitochondrion)
   Genes: KLMA_50012

314. 3,4-Dihydroxyphenylacetaldehyde:NADP+ oxidoreductase
   H2O + NADP(+) + 3,4-dihydroxyphenylacetaldehyde → H+ + NADPH + 3,4-dihydroxyphenylacetate  (mitochondrion)
   Genes: KLMA_40404

315. 3,4-Dihydroxyphenylacetaldehyde:NADP+ oxidoreductase
   H+ + NADPH + 3,4-dihydroxyphenylacetate → H2O + NADP(+) + 3,4-dihydroxyphenylacetaldehyde  (mitochondrion)
   Genes: KLMA_40404

316. 3,4-Dihydroxyphenylacetaldehyde:NADP+ oxidoreductase
   H2O + NADP(+) + 3,4-dihydroxyphenylacetaldehyde → H+ + NADPH + 3,4-dihydroxyphenylacetate  (mitochondrion)
   Genes: KLMA_10742

317. 3,4-Dihydroxyphenylacetaldehyde:NADP+ oxidoreductase
   H+ + NADPH + 3,4-dihydroxyphenylacetate → H2O + NADP(+) + 3,4-dihydroxyphenylacetaldehyde  (mitochondrion)
   Genes: KLMA_10742

318. 3,4-Dihydroxyphenylacetaldehyde:NADP+ oxidoreductase
   H2O + NADP(+) + 3,4-dihydroxyphenylacetaldehyde → H+ + NADPH + 3,4-dihydroxyphenylacetate  (mitochondrion)
   Genes: KLMA_20672

319. 3,4-Dihydroxyphenylacetaldehyde:NADP+ oxidoreductase
   H+ + NADPH + 3,4-dihydroxyphenylacetate → H2O + NADP(+) + 3,4-dihydroxyphenylacetaldehyde  (mitochondrion)
   Genes: KLMA_20672

320. 3,4-Dihydroxymandelaldehyde:NADP+ oxidoreductase
   H2O + NADP(+) + 3,4-dihydroxymandelaldehyde → H+ + NADPH + 3,4-dihydroxymandelate  (mitochondrion)
   Genes: KLMA_20673

321. 3,4-Dihydroxymandelaldehyde:NAD+ oxidoreductase
   H+ + NADH + 3,4-dihydroxymandelate → H2O + NAD + 3,4-dihydroxymandelaldehyde  (mitochondrion)
   Genes: KLMA_20673

322. 3,4-Dihydroxymandelaldehyde:NAD+ oxidoreductase
   H2O + NAD + 3,4-dihydroxymandelaldehyde → H+ + NADH + 3,4-dihydroxymandelate  (mitochondrion)
   Genes: KLMA_20673

323. 3,4-Dihydroxymandelaldehyde:NAD+ oxidoreductase
   H+ + NADH + 3,4-dihydroxymandelate → H2O + NAD + 3,4-dihydroxymandelaldehyde  (mitochondrion)
   Genes: KLMA_50012

324. 3,4-Dihydroxymandelaldehyde:NAD+ oxidoreductase
   H2O + NAD + 3,4-dihydroxymandelaldehyde → H+ + NADH + 3,4-dihydroxymandelate  (mitochondrion)
   Genes: KLMA_50012

325. 3,4-Dihydroxymandelaldehyde:NAD+ oxidoreductase
   H+ + NADH + 3,4-dihydroxymandelate → H2O + NAD + 3,4-dihydroxymandelaldehyde  (mitochondrion)
   Genes: KLMA_40404

326. 3,4-Dihydroxymandelaldehyde:NAD+ oxidoreductase
   H2O + NAD + 3,4-dihydroxymandelaldehyde → H+ + NADH + 3,4-dihydroxymandelate  (mitochondrion)
   Genes: KLMA_40404

327. 3,4-Dihydroxymandelaldehyde:NAD+ oxidoreductase
   H+ + NADH + 3,4-dihydroxymandelate → H2O + NAD + 3,4-dihydroxymandelaldehyde  (mitochondrion)
   Genes: KLMA_10742

328. 3,4-Dihydroxymandelaldehyde:NAD+ oxidoreductase
   H2O + NAD + 3,4-dihydroxymandelaldehyde → H+ + NADH + 3,4-dihydroxymandelate  (mitochondrion)
   Genes: KLMA_10742

329. 3,4-Dihydroxymandelaldehyde:NAD+ oxidoreductase
   H+ + NADH + 3,4-dihydroxymandelate → H2O + NAD + 3,4-dihydroxymandelaldehyde  (mitochondrion)
   Genes: KLMA_20672

330. 3,4-Dihydroxymandelaldehyde:NAD+ oxidoreductase
   H2O + NAD + 3,4-dihydroxymandelaldehyde → H+ + NADH + 3,4-dihydroxymandelate  (mitochondrion)
   Genes: KLMA_20672

331. 3,4-Dihydroxymandelaldehyde:NADP+ oxidoreductase
   H+ + NADPH + 3,4-dihydroxymandelate → H2O + NADP(+) + 3,4-dihydroxymandelaldehyde  (mitochondrion)
   Genes: KLMA_20673

332. 3,4-Dihydroxymandelaldehyde:NADP+ oxidoreductase
   H2O + NADP(+) + 3,4-dihydroxymandelaldehyde → H+ + NADPH + 3,4-dihydroxymandelate  (mitochondrion)
   Genes: KLMA_50012

333. 3,4-Dihydroxymandelaldehyde:NADP+ oxidoreductase
   H+ + NADPH + 3,4-dihydroxymandelate → H2O + NADP(+) + 3,4-dihydroxymandelaldehyde  (mitochondrion)
   Genes: KLMA_50012

334. 3,4-Dihydroxymandelaldehyde:NADP+ oxidoreductase
   H2O + NADP(+) + 3,4-dihydroxymandelaldehyde → H+ + NADPH + 3,4-dihydroxymandelate  (mitochondrion)
   Genes: KLMA_40404

335. 3,4-Dihydroxymandelaldehyde:NADP+ oxidoreductase
   H+ + NADPH + 3,4-dihydroxymandelate → H2O + NADP(+) + 3,4-dihydroxymandelaldehyde  (mitochondrion)
   Genes: KLMA_40404

336. 3,4-Dihydroxymandelaldehyde:NADP+ oxidoreductase
   H2O + NADP(+) + 3,4-dihydroxymandelaldehyde → H+ + NADPH + 3,4-dihydroxymandelate  (mitochondrion)
   Genes: KLMA_10742

337. 3,4-Dihydroxymandelaldehyde:NADP+ oxidoreductase
   H+ + NADPH + 3,4-dihydroxymandelate → H2O + NADP(+) + 3,4-dihydroxymandelaldehyde  (mitochondrion)
   Genes: KLMA_10742

338. 3,4-Dihydroxymandelaldehyde:NADP+ oxidoreductase
   H2O + NADP(+) + 3,4-dihydroxymandelaldehyde → H+ + NADPH + 3,4-dihydroxymandelate  (mitochondrion)
   Genes: KLMA_20672

339. 3,4-Dihydroxymandelaldehyde:NADP+ oxidoreductase
   H+ + NADPH + 3,4-dihydroxymandelate → H2O + NADP(+) + 3,4-dihydroxymandelaldehyde  (mitochondrion)
   Genes: KLMA_20672

340. 3-Methoxy-4-hydroxyphenylacetaldehyde:NADP+ oxidoreductase
   H2O + NADP(+) + 3-methoxy-4-hydroxyphenylacetaldehyde → H+ + NADPH + homovanillate  (mitochondrion)
   Genes: KLMA_20673

341. 3-Methoxy-4-hydroxyphenylacetaldehyde:NAD+ oxidoreductase
   H+ + NADH + homovanillate → H2O + NAD + 3-methoxy-4-hydroxyphenylacetaldehyde  (mitochondrion)
   Genes: KLMA_20673

342. 3-Methoxy-4-hydroxyphenylacetaldehyde:NAD+ oxidoreductase
   H2O + NAD + 3-methoxy-4-hydroxyphenylacetaldehyde → H+ + NADH + homovanillate  (mitochondrion)
   Genes: KLMA_20673

343. 3-Methoxy-4-hydroxyphenylacetaldehyde:NAD+ oxidoreductase
   H+ + NADH + homovanillate → H2O + NAD + 3-methoxy-4-hydroxyphenylacetaldehyde  (mitochondrion)
   Genes: KLMA_50012

344. 3-Methoxy-4-hydroxyphenylacetaldehyde:NAD+ oxidoreductase
   H2O + NAD + 3-methoxy-4-hydroxyphenylacetaldehyde → H+ + NADH + homovanillate  (mitochondrion)
   Genes: KLMA_50012

345. 3-Methoxy-4-hydroxyphenylacetaldehyde:NAD+ oxidoreductase
   H+ + NADH + homovanillate → H2O + NAD + 3-methoxy-4-hydroxyphenylacetaldehyde  (mitochondrion)
   Genes: KLMA_40404

346. 3-Methoxy-4-hydroxyphenylacetaldehyde:NAD+ oxidoreductase
   H2O + NAD + 3-methoxy-4-hydroxyphenylacetaldehyde → H+ + NADH + homovanillate  (mitochondrion)
   Genes: KLMA_40404

347. 3-Methoxy-4-hydroxyphenylacetaldehyde:NAD+ oxidoreductase
   H+ + NADH + homovanillate → H2O + NAD + 3-methoxy-4-hydroxyphenylacetaldehyde  (mitochondrion)
   Genes: KLMA_10742

348. 3-Methoxy-4-hydroxyphenylacetaldehyde:NAD+ oxidoreductase
   H2O + NAD + 3-methoxy-4-hydroxyphenylacetaldehyde → H+ + NADH + homovanillate  (mitochondrion)
   Genes: KLMA_10742

349. 3-Methoxy-4-hydroxyphenylacetaldehyde:NAD+ oxidoreductase
   H+ + NADH + homovanillate → H2O + NAD + 3-methoxy-4-hydroxyphenylacetaldehyde  (mitochondrion)
   Genes: KLMA_20672

350. 3-Methoxy-4-hydroxyphenylacetaldehyde:NAD+ oxidoreductase
   H2O + NAD + 3-methoxy-4-hydroxyphenylacetaldehyde → H+ + NADH + homovanillate  (mitochondrion)
   Genes: KLMA_20672

351. 3-Methoxy-4-hydroxyphenylacetaldehyde:NADP+ oxidoreductase
   H+ + NADPH + homovanillate → H2O + NADP(+) + 3-methoxy-4-hydroxyphenylacetaldehyde  (mitochondrion)
   Genes: KLMA_20673

352. 3-Methoxy-4-hydroxyphenylacetaldehyde:NADP+ oxidoreductase
   H2O + NADP(+) + 3-methoxy-4-hydroxyphenylacetaldehyde → H+ + NADPH + homovanillate  (mitochondrion)
   Genes: KLMA_50012

353. 3-Methoxy-4-hydroxyphenylacetaldehyde:NADP+ oxidoreductase
   H+ + NADPH + homovanillate → H2O + NADP(+) + 3-methoxy-4-hydroxyphenylacetaldehyde  (mitochondrion)
   Genes: KLMA_50012

354. 3-Methoxy-4-hydroxyphenylacetaldehyde:NADP+ oxidoreductase
   H2O + NADP(+) + 3-methoxy-4-hydroxyphenylacetaldehyde → H+ + NADPH + homovanillate  (mitochondrion)
   Genes: KLMA_40404

355. 3-Methoxy-4-hydroxyphenylacetaldehyde:NADP+ oxidoreductase
   H+ + NADPH + homovanillate → H2O + NADP(+) + 3-methoxy-4-hydroxyphenylacetaldehyde  (mitochondrion)
   Genes: KLMA_40404

356. 3-Methoxy-4-hydroxyphenylacetaldehyde:NADP+ oxidoreductase
   H2O + NADP(+) + 3-methoxy-4-hydroxyphenylacetaldehyde → H+ + NADPH + homovanillate  (mitochondrion)
   Genes: KLMA_10742

357. 3-Methoxy-4-hydroxyphenylacetaldehyde:NADP+ oxidoreductase
   H+ + NADPH + homovanillate → H2O + NADP(+) + 3-methoxy-4-hydroxyphenylacetaldehyde  (mitochondrion)
   Genes: KLMA_10742

358. 3-Methoxy-4-hydroxyphenylacetaldehyde:NADP+ oxidoreductase
   H2O + NADP(+) + 3-methoxy-4-hydroxyphenylacetaldehyde → H+ + NADPH + homovanillate  (mitochondrion)
   Genes: KLMA_20672

359. 3-Methoxy-4-hydroxyphenylacetaldehyde:NADP+ oxidoreductase
   H+ + NADPH + homovanillate → H2O + NADP(+) + 3-methoxy-4-hydroxyphenylacetaldehyde  (mitochondrion)
   Genes: KLMA_20672

360. 3-Methoxy-4-hydroxyphenylglycolaldehyde:NADP+ oxidoreductase
   H2O + NADP(+) + 3-methoxy-4-hydroxyphenylglycolaldehyde → H+ + NADPH + 3-methoxy-4-hydroxymandelate  (mitochondrion)
   Genes: KLMA_20673

361. 3-Methoxy-4-hydroxyphenylglycolaldehyde:NAD+ oxidoreductase
   H+ + NADH + 3-methoxy-4-hydroxymandelate → H2O + NAD + 3-methoxy-4-hydroxyphenylglycolaldehyde  (mitochondrion)
   Genes: KLMA_20673

362. 3-Methoxy-4-hydroxyphenylglycolaldehyde:NAD+ oxidoreductase
   H2O + NAD + 3-methoxy-4-hydroxyphenylglycolaldehyde → H+ + NADH + 3-methoxy-4-hydroxymandelate  (mitochondrion)
   Genes: KLMA_20673

363. 3-Methoxy-4-hydroxyphenylglycolaldehyde:NAD+ oxidoreductase
   H+ + NADH + 3-methoxy-4-hydroxymandelate → H2O + NAD + 3-methoxy-4-hydroxyphenylglycolaldehyde  (mitochondrion)
   Genes: KLMA_50012

364. 3-Methoxy-4-hydroxyphenylglycolaldehyde:NAD+ oxidoreductase
   H2O + NAD + 3-methoxy-4-hydroxyphenylglycolaldehyde → H+ + NADH + 3-methoxy-4-hydroxymandelate  (mitochondrion)
   Genes: KLMA_50012

365. 3-Methoxy-4-hydroxyphenylglycolaldehyde:NAD+ oxidoreductase
   H+ + NADH + 3-methoxy-4-hydroxymandelate → H2O + NAD + 3-methoxy-4-hydroxyphenylglycolaldehyde  (mitochondrion)
   Genes: KLMA_40404

366. 3-Methoxy-4-hydroxyphenylglycolaldehyde:NAD+ oxidoreductase
   H2O + NAD + 3-methoxy-4-hydroxyphenylglycolaldehyde → H+ + NADH + 3-methoxy-4-hydroxymandelate  (mitochondrion)
   Genes: KLMA_40404

367. 3-Methoxy-4-hydroxyphenylglycolaldehyde:NAD+ oxidoreductase
   H+ + NADH + 3-methoxy-4-hydroxymandelate → H2O + NAD + 3-methoxy-4-hydroxyphenylglycolaldehyde  (mitochondrion)
   Genes: KLMA_10742

368. 3-Methoxy-4-hydroxyphenylglycolaldehyde:NAD+ oxidoreductase
   H2O + NAD + 3-methoxy-4-hydroxyphenylglycolaldehyde → H+ + NADH + 3-methoxy-4-hydroxymandelate  (mitochondrion)
   Genes: KLMA_10742

369. 3-Methoxy-4-hydroxyphenylglycolaldehyde:NAD+ oxidoreductase
   H+ + NADH + 3-methoxy-4-hydroxymandelate → H2O + NAD + 3-methoxy-4-hydroxyphenylglycolaldehyde  (mitochondrion)
   Genes: KLMA_20672

370. 3-Methoxy-4-hydroxyphenylglycolaldehyde:NAD+ oxidoreductase
   H2O + NAD + 3-methoxy-4-hydroxyphenylglycolaldehyde → H+ + NADH + 3-methoxy-4-hydroxymandelate  (mitochondrion)
   Genes: KLMA_20672

371. 3-Methoxy-4-hydroxyphenylglycolaldehyde:NADP+ oxidoreductase
   H+ + NADPH + 3-methoxy-4-hydroxymandelate → H2O + NADP(+) + 3-methoxy-4-hydroxyphenylglycolaldehyde  (mitochondrion)
   Genes: KLMA_20673

372. 3-Methoxy-4-hydroxyphenylglycolaldehyde:NADP+ oxidoreductase
   H2O + NADP(+) + 3-methoxy-4-hydroxyphenylglycolaldehyde → H+ + NADPH + 3-methoxy-4-hydroxymandelate  (mitochondrion)
   Genes: KLMA_50012

373. 3-Methoxy-4-hydroxyphenylglycolaldehyde:NADP+ oxidoreductase
   H+ + NADPH + 3-methoxy-4-hydroxymandelate → H2O + NADP(+) + 3-methoxy-4-hydroxyphenylglycolaldehyde  (mitochondrion)
   Genes: KLMA_50012

374. 3-Methoxy-4-hydroxyphenylglycolaldehyde:NADP+ oxidoreductase
   H2O + NADP(+) + 3-methoxy-4-hydroxyphenylglycolaldehyde → H+ + NADPH + 3-methoxy-4-hydroxymandelate  (mitochondrion)
   Genes: KLMA_40404

375. 3-Methoxy-4-hydroxyphenylglycolaldehyde:NADP+ oxidoreductase
   H+ + NADPH + 3-methoxy-4-hydroxymandelate → H2O + NADP(+) + 3-methoxy-4-hydroxyphenylglycolaldehyde  (mitochondrion)
   Genes: KLMA_40404

376. 3-Methoxy-4-hydroxyphenylglycolaldehyde:NADP+ oxidoreductase
   H2O + NADP(+) + 3-methoxy-4-hydroxyphenylglycolaldehyde → H+ + NADPH + 3-methoxy-4-hydroxymandelate  (mitochondrion)
   Genes: KLMA_10742

377. 3-Methoxy-4-hydroxyphenylglycolaldehyde:NADP+ oxidoreductase
   H+ + NADPH + 3-methoxy-4-hydroxymandelate → H2O + NADP(+) + 3-methoxy-4-hydroxyphenylglycolaldehyde  (mitochondrion)
   Genes: KLMA_10742

378. 3-Methoxy-4-hydroxyphenylglycolaldehyde:NADP+ oxidoreductase
   H2O + NADP(+) + 3-methoxy-4-hydroxyphenylglycolaldehyde → H+ + NADPH + 3-methoxy-4-hydroxymandelate  (mitochondrion)
   Genes: KLMA_20672

379. 3-Methoxy-4-hydroxyphenylglycolaldehyde:NADP+ oxidoreductase
   H+ + NADPH + 3-methoxy-4-hydroxymandelate → H2O + NADP(+) + 3-methoxy-4-hydroxyphenylglycolaldehyde  (mitochondrion)
   Genes: KLMA_20672

380. Aldehyde:NADP+ oxidoreductase
   H2O + NADP(+) + phenylacetaldehyde → 2 H+ + NADPH + phenylacetic acid  (mitochondrion)
   Genes: KLMA_20673

381. Phenylacetaldehyde:NAD+ oxidoreductase
   2 H+ + NADH + phenylacetic acid → H2O + NAD + phenylacetaldehyde  (mitochondrion)
   Genes: KLMA_20673

382. Phenylacetaldehyde:NAD+ oxidoreductase
   H2O + NAD + phenylacetaldehyde → 2 H+ + NADH + phenylacetic acid  (mitochondrion)
   Genes: KLMA_20673

383. Phenylacetaldehyde:NAD+ oxidoreductase
   2 H+ + NADH + phenylacetic acid → H2O + NAD + phenylacetaldehyde  (mitochondrion)
   Genes: KLMA_50012

384. Phenylacetaldehyde:NAD+ oxidoreductase
   H2O + NAD + phenylacetaldehyde → 2 H+ + NADH + phenylacetic acid  (mitochondrion)
   Genes: KLMA_50012

385. Phenylacetaldehyde:NAD+ oxidoreductase
   2 H+ + NADH + phenylacetic acid → H2O + NAD + phenylacetaldehyde  (mitochondrion)
   Genes: KLMA_40404

386. Phenylacetaldehyde:NAD+ oxidoreductase
   H2O + NAD + phenylacetaldehyde → 2 H+ + NADH + phenylacetic acid  (mitochondrion)
   Genes: KLMA_40404

387. Phenylacetaldehyde:NAD+ oxidoreductase
   2 H+ + NADH + phenylacetic acid → H2O + NAD + phenylacetaldehyde  (mitochondrion)
   Genes: KLMA_10742

388. Phenylacetaldehyde:NAD+ oxidoreductase
   H2O + NAD + phenylacetaldehyde → 2 H+ + NADH + phenylacetic acid  (mitochondrion)
   Genes: KLMA_10742

389. Phenylacetaldehyde:NAD+ oxidoreductase
   2 H+ + NADH + phenylacetic acid → H2O + NAD + phenylacetaldehyde  (mitochondrion)
   Genes: KLMA_20672

390. Phenylacetaldehyde:NAD+ oxidoreductase
   H2O + NAD + phenylacetaldehyde → 2 H+ + NADH + phenylacetic acid  (mitochondrion)
   Genes: KLMA_20672

391. Aldehyde:NADP+ oxidoreductase
   2 H+ + NADPH + phenylacetic acid → H2O + NADP(+) + phenylacetaldehyde  (mitochondrion)
   Genes: KLMA_20673

392. Aldehyde:NADP+ oxidoreductase
   H2O + NADP(+) + phenylacetaldehyde → 2 H+ + NADPH + phenylacetic acid  (mitochondrion)
   Genes: KLMA_50012

393. Aldehyde:NADP+ oxidoreductase
   2 H+ + NADPH + phenylacetic acid → H2O + NADP(+) + phenylacetaldehyde  (mitochondrion)
   Genes: KLMA_50012

394. Aldehyde:NADP+ oxidoreductase
   H2O + NADP(+) + phenylacetaldehyde → 2 H+ + NADPH + phenylacetic acid  (mitochondrion)
   Genes: KLMA_40404

395. Aldehyde:NADP+ oxidoreductase
   2 H+ + NADPH + phenylacetic acid → H2O + NADP(+) + phenylacetaldehyde  (mitochondrion)
   Genes: KLMA_40404

396. Aldehyde:NADP+ oxidoreductase
   H2O + NADP(+) + phenylacetaldehyde → 2 H+ + NADPH + phenylacetic acid  (mitochondrion)
   Genes: KLMA_10742

397. Aldehyde:NADP+ oxidoreductase
   2 H+ + NADPH + phenylacetic acid → H2O + NADP(+) + phenylacetaldehyde  (mitochondrion)
   Genes: KLMA_10742

398. Aldehyde:NADP+ oxidoreductase
   H2O + NADP(+) + phenylacetaldehyde → 2 H+ + NADPH + phenylacetic acid  (mitochondrion)
   Genes: KLMA_20672

399. Aldehyde:NADP+ oxidoreductase
   2 H+ + NADPH + phenylacetic acid → H2O + NADP(+) + phenylacetaldehyde  (mitochondrion)
   Genes: KLMA_20672

400. glutathione:NADP+ oxidoreductase
   NADP(+) + 2 glutathione → H+ + NADPH + glutathione disulfide  (mitochondrion)
   Genes: KLMA_10787

401. glutathione:NADP+ oxidoreductase
   H+ + NADPH + glutathione disulfide → NADP(+) + 2 glutathione  (mitochondrion)
   Genes: KLMA_10787

402. (R)-S-Lactoylglutathione hydrolase
   H+ + (R)-lactate + glutathione → H2O + (R)-S-lactoylglutathione  (mitochondrion)
   Genes: KLMA_30243

403. (R)-S-Lactoylglutathione methylglyoxal-lyase (isomerizing)
   (R)-S-lactoylglutathione → glutathione + methylglyoxal  (mitochondrion)
   Genes: KLMA_60462

404. glutathione:NAD+ oxidoreductase
   NAD + 2 glutathione → H+ + NADH + glutathione disulfide  (mitochondrion)
   Genes: KLMA_10787

405. glutathione:NAD+ oxidoreductase
   H+ + NADH + glutathione disulfide → NAD + 2 glutathione  (mitochondrion)
   Genes: KLMA_10787

406. (S)-Lactaldehyde:NADP+ oxidoreductase
   H+ + NADPH + methylglyoxal → NADP(+) + (S)-lactaldehyde  (mitochondrion)
   Genes: KLMA_60481

407. Isocitrate:NADP+ oxidoreductase (decarboxylating)
   NADP(+) + isocitrate → carbon dioxide + NADPH + 2-oxoglutarate  (mitochondrion)
   Genes: KLMA_40470

408. Isocitrate:NADP+ oxidoreductase (decarboxylating)
   NADP(+) + isocitrate → carbon dioxide + NADPH + 2-oxoglutarate  (mitochondrion)
   Genes: KLMA_30149

409. carboxyphosphamide:NADP+ oxidoreductase
   H2O + NADP(+) + aldophosphamide → H+ + NADPH + carboxyphosphamide  (mitochondrion)
   Genes: KLMA_20673

410. carboxyphosphamide:NAD+ oxidoreductase
   H+ + NADH + carboxyphosphamide → H2O + NAD + aldophosphamide  (mitochondrion)
   Genes: KLMA_20673

411. carboxyphosphamide:NAD+ oxidoreductase
   H2O + NAD + aldophosphamide → H+ + NADH + carboxyphosphamide  (mitochondrion)
   Genes: KLMA_20673

412. carboxyphosphamide:NAD+ oxidoreductase
   H+ + NADH + carboxyphosphamide → H2O + NAD + aldophosphamide  (mitochondrion)
   Genes: KLMA_50012

413. carboxyphosphamide:NAD+ oxidoreductase
   H2O + NAD + aldophosphamide → H+ + NADH + carboxyphosphamide  (mitochondrion)
   Genes: KLMA_50012

414. carboxyphosphamide:NAD+ oxidoreductase
   H+ + NADH + carboxyphosphamide → H2O + NAD + aldophosphamide  (mitochondrion)
   Genes: KLMA_40404

415. carboxyphosphamide:NAD+ oxidoreductase
   H2O + NAD + aldophosphamide → H+ + NADH + carboxyphosphamide  (mitochondrion)
   Genes: KLMA_40404

416. carboxyphosphamide:NAD+ oxidoreductase
   H+ + NADH + carboxyphosphamide → H2O + NAD + aldophosphamide  (mitochondrion)
   Genes: KLMA_10742

417. carboxyphosphamide:NAD+ oxidoreductase
   H2O + NAD + aldophosphamide → H+ + NADH + carboxyphosphamide  (mitochondrion)
   Genes: KLMA_10742

418. carboxyphosphamide:NAD+ oxidoreductase
   H+ + NADH + carboxyphosphamide → H2O + NAD + aldophosphamide  (mitochondrion)
   Genes: KLMA_20672

419. carboxyphosphamide:NAD+ oxidoreductase
   H2O + NAD + aldophosphamide → H+ + NADH + carboxyphosphamide  (mitochondrion)
   Genes: KLMA_20672

420. carboxyphosphamide:NADP+ oxidoreductase
   H+ + NADPH + carboxyphosphamide → H2O + NADP(+) + aldophosphamide  (mitochondrion)
   Genes: KLMA_20673

421. carboxyphosphamide:NADP+ oxidoreductase
   H2O + NADP(+) + aldophosphamide → H+ + NADPH + carboxyphosphamide  (mitochondrion)
   Genes: KLMA_50012

422. carboxyphosphamide:NADP+ oxidoreductase
   H+ + NADPH + carboxyphosphamide → H2O + NADP(+) + aldophosphamide  (mitochondrion)
   Genes: KLMA_50012

423. carboxyphosphamide:NADP+ oxidoreductase
   H2O + NADP(+) + aldophosphamide → H+ + NADPH + carboxyphosphamide  (mitochondrion)
   Genes: KLMA_40404

424. carboxyphosphamide:NADP+ oxidoreductase
   H+ + NADPH + carboxyphosphamide → H2O + NADP(+) + aldophosphamide  (mitochondrion)
   Genes: KLMA_40404

425. carboxyphosphamide:NADP+ oxidoreductase
   H2O + NADP(+) + aldophosphamide → H+ + NADPH + carboxyphosphamide  (mitochondrion)
   Genes: KLMA_10742

426. carboxyphosphamide:NADP+ oxidoreductase
   H+ + NADPH + carboxyphosphamide → H2O + NADP(+) + aldophosphamide  (mitochondrion)
   Genes: KLMA_10742

427. carboxyphosphamide:NADP+ oxidoreductase
   H2O + NADP(+) + aldophosphamide → H+ + NADPH + carboxyphosphamide  (mitochondrion)
   Genes: KLMA_20672

428. carboxyphosphamide:NADP+ oxidoreductase
   H+ + NADPH + carboxyphosphamide → H2O + NADP(+) + aldophosphamide  (mitochondrion)
   Genes: KLMA_20672

429. S-(hydroxymethyl)glutathione:NADP+ oxidoreductase
   NADP(+) + S-(hydroxymethyl)glutathione → NADPH + S-formylglutathione  (mitochondrion)
   Genes: KLMA_50315

430. S-(hydroxymethyl)glutathione dehydrogenase
   NADH + S-formylglutathione → NAD + S-(hydroxymethyl)glutathione  (mitochondrion)
   Genes: KLMA_50315

431. S-(hydroxymethyl)glutathione dehydrogenase
   NAD + S-(hydroxymethyl)glutathione → NADH + S-formylglutathione  (mitochondrion)
   Genes: KLMA_50315

432. S-(hydroxymethyl)glutathione dehydrogenase
   NADH + S-formylglutathione → NAD + S-(hydroxymethyl)glutathione  (mitochondrion)
   Genes: KLMA_40624